Alanine and aspartate metabolism in Enterococcus faecium 9930238 2
Subsystem of AGORA2 Enterococcus faecium 9930238 2, a genome-scale metabolic model of Enterococcus faecium 9930238 2, version 2.01. It holds 6 reactions and 8 genes.

1. Alanine Racemase (ALAR), EC 5.1.1.1
   L-alanine <=> D-alanine  (cytosol)
   Genes: 1157440.3.189.peg

2. D-alanine--D-alanine ligase (EC 6.3.2.4) (ALAALA)
   2 D-alanine + ATP => ADP + D-Alanyl-D-alanine + H+ + phosphate  (cytosol)

3. Argininosuccinate Lyase (ARGSL), EC 4.3.2.1
   N(omega)-(L-Arginino)succinate <=> L-arginine + Fumarate  (cytosol)
   Genes: 1157440.3.2212_25.peg

4. Asparagine Synthase (Glutamine-Hydrolysing) (ASNS1), EC 6.3.5.4
   L-aspartate + ATP + L-glutamine + H2O => AMP + L-asparagine + L-glutamate + H+ + Diphosphate  (cytosol)
   Genes: 1157440.3.1685_11.peg

5. L-Asparagine Amidohydrolase / Cyanoamino Acid Metabolism / Nitrogen Metabolism Ec:3.5.1.1 Ec:3.5.1.38 (r0127)
   L-asparagine + H2O => L-aspartate + Ammonium  (cytosol)
   Genes: 1157440.3.886_15.peg

6. Aspartate Transaminase (ASPTA), EC 2.6.1.1
   2-Oxoglutarate + L-aspartate <=> L-glutamate + Oxaloacetate  (cytosol)
   Genes: 1157440.3.1224.peg or 1157440.3.1421.peg or 1157440.3.1563.peg or 1157440.3.878.peg

Genes: 1157440.3.189.peg, 1157440.3.2212_25.peg, 1157440.3.1685_11.peg, 1157440.3.1224.peg, 1157440.3.1421.peg, 1157440.3.1563.peg, 1157440.3.878.peg, 1157440.3.886_15.peg